Cardiolipin Biosynthesis CL(14:0/14:0/14:0/14:0) (SMP0198769)

Organism: Homo sapiens
Category: Metabolite Pathway / Metabolic

Description
Cardiolipin (CL) is an important component of the inner mitochondrial membrane where it constitutes about 20% of the total lipid composition. It is essential for the optimal function of numerous enzymes that are involved in mitochondrial energy metabolism (Wikipedia). Cardiolipin biosynthesis occurs mainly in the mitochondria, but there also exists an alternative synthesis route for CDP-diacylglycerol that takes place in the endoplasmic reticulum. This second route may supplement this pathway. All membrane-localized enzymes are coloured dark green in the image. First, dihydroxyacetone phosphate (or glycerone phosphate) from glycolysis is used by the cytosolic enzyme glycerol-3-phosphate dehydrogenase [NAD(+)] to synthesize sn-glycerol 3-phosphate. Second, the mitochondrial outer membrane enzyme glycerol-3-phosphate acyltransferase esterifies an acyl-group to the sn-1 position of sn-glycerol 3-phosphate to form 1-acyl-sn-glycerol 3-phosphate (lysophosphatidic acid or LPA). Third, the enzyme 1-acyl-sn-glycerol-3-phosphate acyltransferase converts LPA into phosphatidic acid (PA or 1,2-diacyl-sn-glycerol 3-phosphate) by esterifying an acyl-group to the sn-2 position of the glycerol backbone. PA is then transferred to the inner mitochondrial membrane to continue cardiolipin synthesis. Fourth, magnesium-dependent phosphatidate cytidylyltransferase catalyzes the conversion of PA into CDP-diacylglycerol. Fifth, CDP-diacylglycerol--glycerol-3-phosphate 3-phosphatidyltransferase synthesizes phosphatidylglycerophosphate (PGP). Sixth, phosphatidylglycerophosphatase and protein-tyrosine phosphatase dephosphorylates PGP to form phosphatidylglycerol (PG). Last, cardiolipin synthase catalyzes the synthesis of cardiolipin by transferring a phosphatidyl group from a second CDP-diacylglycerol to PG. It requires a divalent metal cation cofactor.

Reactions among these elements
1. Dihydroxyacetone phosphate + NADH => Glycerol 3-phosphate + NAD; catalyst: Glycerol-3-phosphate dehydrogenase [NAD(+)], cytoplasmic (GPD1)
2. CDP-DG(14:0/14:0) + Glycerol 3-phosphate => PGP(14:0/14:0) + Cytidine monophosphate; catalyst: CDP-diacylglycerol--glycerol-3-phosphate 3-phosphatidyltransferase, mitochondrial
3. Tetradecanoyl-CoA  + Glycerol 3-phosphate => Coenzyme A + LysoPA(14:0/0:0); catalyst: Glycerol-3-phosphate acyltransferase (GPAM), glycerol-3-phosphate acyltransferase
4. LysoPA(14:0/0:0) + Tetradecanoyl-CoA  => Coenzyme A + PA(14:0/14:0); catalyst: 1-Acyl-sn-glycerol-3-phosphate acyltransferase epsilon

Proteins
Glycerol-3-phosphate dehydrogenase [NAD(+)], cytoplasmic (GPD1, P21695); 1-Acyl-sn-glycerol-3-phosphate acyltransferase epsilon (AGPAT5, Q9NUQ2); Phosphatidate cytidylyltransferase 2 (CDS2, O95674); CDP-diacylglycerol--glycerol-3-phosphate 3-phosphatidyltransferase, mitochondrial (PGS1, Q32NB8); Phosphatidylglycerophosphatase and protein-tyrosine phosphatase 1 (PTPMT1, Q8WUK0); Cardiolipin synthase (CRLS1, Q9UJA2); Glycerol-3-phosphate acyltransferase

Genes in the diagram
GPAM

Metabolites
CDP-DG(14:0/14:0); CL(14:0/14:0/14:0/14:0); Coenzyme A; Cytidine monophosphate; Cytidine triphosphate; Dihydroxyacetone phosphate; Glycerol 3-phosphate; Hydrogen Ion; LysoPA(14:0/0:0); NAD; NADH; PA(14:0/14:0); PG(16:0/16:0); PGP(14:0/14:0); Phosphate; Pyrophosphate; Tetradecanoyl-CoA ; Water

References
PMID 16678169, PMID 21173190, PMID 22409430, PMID 16460752, PMID 24549054, PMID 7772607, PMID 14702039, PMID 17974005